EMBL GEMs Lactobacillus saerimneri DSM 16049: Valine, leucine, and isoleucine metabolism
Organism: Lactobacillus saerimneri DSM 16049
5 reactions and 1 gene.
The model file names no subsystems; reactions are grouped by the subsystem or pathway that their identifiers have in BiGG, VMH, KEGG or MetaCyc, so a group may be only a fragment of its pathway.

- 2-Oxoglutarate + L-Isoleucine ⇌ (S)-3-Methyl-2-oxopentanoate + L-Glutamate in the cytosol. Isoleucine transaminase (EC 2.6.1.42), encoded by V3C97_RS07155 [WP_009551378_1].
- 2-Oxoglutarate + L-Leucine ⇌ 4-Methyl-2-oxopentanoate + L-Glutamate in the cytosol. Leucine transaminase (EC 2.6.1.67), encoded by V3C97_RS07155 [WP_009551378_1].
- H2O + L-Leucine + NAD+ ⇌ 4-Methyl-2-oxopentanoate + H+ + NADH + Ammonium in the cytosol. L leucine dehydrogenase (EC 1.4.1.9), no gene assigned.
- 2-Oxoglutarate + L-Valine ⇌ 3-Methyl-2-oxobutanoate + L-Glutamate in the cytosol. Valine transaminase (EC 2.6.1.6), encoded by V3C97_RS07155 [WP_009551378_1].
- H2O + NAD+ + L-Valine ⇌ 3-Methyl-2-oxobutanoate + H+ + NADH + Ammonium in the cytosol. Valine dehydrogenase (EC 1.4.1.23, 1.4.1.9), no gene assigned.